Triacylglycerol Synthesis in an organism or community that the file does not name
Subsystem of bigg_universe (cdanielmachado/carveme), a genome-scale metabolic model of an organism or community that the file does not name. It holds 28 reactions.
The model file names no subsystems; reactions are grouped by the subsystem or pathway that their identifiers have in BiGG, VMH, KEGG or MetaCyc, so a group may be only a fragment of its pathway.

1. Dihydroxyacetone phosphate acyltransferase
   Rtotalcoa c + Dihydroxyacetone phosphate <-> Acyl-dihydroxyacetone phosphate + Coenzyme A  (cytosol)

2. Dihydroxyacetone phosphate acyltransferase
   Rtotalcoa c + Dihydroxyacetone phosphate <-> Acyl-dihydroxyacetone phosphate + Coenzyme A  (cytosol)

3. Dihydroxyacetone phosphate acyltransferase
   Rtotalcoa c + Dihydroxyacetone phosphate <-> Acyl-dihydroxyacetone phosphate + Coenzyme A  (peroxisome/glyoxysome)

4. Dihydroxyacetone phosphate acyltransferase
   Rtotalcoa c + Dihydroxyacetone phosphate <-> Acyl-dihydroxyacetone phosphate + Coenzyme A  (peroxisome/glyoxysome)

5. Glycerol-3-phosphate acyltransferase
   Rtotalcoa c + Glycerol 3-phosphate <-> Lysophosphatidic acid + Coenzyme A  (cytosol)

6. 1-acylglycerol-3-phosphate O-acyltransferase 1
   Rtotal2coa c + Lysophosphatidic acid <-> Coenzyme A + Phosphatidate(2-)  (cytosol)

7. Phosphatidic acid phosphatase
   H2O + Phosphatidate(2-) <-> Diglyceride + Phosphate  (cytosol)

8. Diacylglycerol acyltransferase
   Rtotal3coa c + Diglyceride <-> Coenzyme A + Triglyceride  (cytosol)

9. Lipase
   H2O + Triglyceride <-> R total 3 position + Diglyceride + H+  (cytosol)

10. Lipase
   H2O + Triacylglycerol (homo sapiens) <-> R total 3 position + Diacylglycerol (homo sapiens) + H+  (cytosol)

11. Diacylglycerol acyltransferase
   Rtotal3coa c + Diacylglycerol (homo sapiens) <-> Coenzyme A + Triacylglycerol (homo sapiens)  (cytosol)

12. Lipase
   Diacylglycerol (homo sapiens) + H2O <-> Rtotal c + H+ + Monoacylglycerol 2 (homo sapiens)  (cytosol)

13. Lipase
   Diglyceride + H2O <-> Rtotal c + H+ + Monoacylglycerol 2  (cytosol)

14. Lipase
   H2O + Monoacylglycerol 2 <-> R total 2 position + Glycerol + H+  (cytosol)

15. Lipase
   H2O + Monoacylglycerol 2 (homo sapiens) <-> R total 2 position + Glycerol + H+  (cytosol)

16. Monoacylglycerol acyltransferase
   Rtotalcoa c + Monoacylglycerol 2 <-> Coenzyme A + Diglyceride  (cytosol)

17. Monoacylglycerol acyltransferase
   Rtotalcoa c + Monoacylglycerol 2 (homo sapiens) <-> Coenzyme A + Diacylglycerol (homo sapiens)  (cytosol)

18. Phosphatidic acid phosphatase
   H2O + Phosphatidic acid (homo sapiens) <-> Diacylglycerol (homo sapiens) + Phosphate  (cytosol)

19. Glycerol-3-phosphate acyltransferase
   Rtotalcoa c + Glycerol 3-phosphate <-> Lysophosphatidic acid (homo sapiens) + Coenzyme A  (cytosol)

20. 1-acylglycerol-3-phosphate O-acyltransferase 1
   Rtotal2coa c + Lysophosphatidic acid (homo sapiens) <-> Coenzyme A + Phosphatidic acid (homo sapiens)  (cytosol)

21. 1-Acylglycerol-3-Phosphate O-Acyltransferase 1
   Rtotal2coa c + Lysophosphatidic acid (homo sapiens) + 2 H+ <-> Coenzyme A + Phosphatidic acid (homo sapiens)  (cytosol)

22. Glycerol-3-Phosphate Acyltransferase
   Rtotalcoa c + Glycerol 3-phosphate <-> Lysophosphatidic acid (homo sapiens) + Coenzyme A + 2 H+  (cytosol)

23. Glycerol-3-phosphate acyltransferase
   Rtotalcoa c + Glycerol 3-phosphate <-> Lysophosphatidic acid + Coenzyme A  (mitochondria)

24. Glycerol-3-phosphate acyltransferase
   Rtotalcoa c + Glycerol 3-phosphate <-> Lysophosphatidic acid (homo sapiens) + Coenzyme A  (mitochondria)

25. Phospholipase
   H2O + Phosphatidylglycerol (homo sapiens) <-> 1 acyl phosphoglycerol + R total 2 position + H+  (extracellular space)

26. Phospholipase
   H2O + Phosphatidylglycerol(1-) <-> 1 acyl phosphoglycerol + R total 2 position + H+  (extracellular space)

27. LPSe
   H2O + Triacylglycerol (homo sapiens) <-> R total 3 position + Diacylglycerol (homo sapiens) + H+  (extracellular space)

28. Lipase
   H2O + Triglyceride <-> R total 3 position + Diglyceride + H+  (extracellular space)